SRR9205593.asm1 (Gibbons-Lab/2021_microbiome_course_data): Alternate Carbon and Nitrogen source, Amines and Polyamines Metabolism
Organism: an organism or community that the file does not name
8 reactions and 2 genes.
The model file names no subsystems; reactions are grouped by the subsystem or pathway that their identifiers have in BiGG, VMH, KEGG or MetaCyc, so a group may be only a fragment of its pathway.

reaction | equation | compartment | EC | gene rule | PMID
CHOLINE-SULFATASE-RXN | Choline sulfate + H2O -> Choline + H+ + Sulfate | cytosol | 3.1.6.6 | k141_19_36 | -
Carnitine 3 dehydrogenase | L-Carnitine + NAD+ -> 3 dehydrocarnitine + H+ + NADH | cytosol | - | - | -
3 oxoacid CoA transferase  Succinyl CoA dehydrocarnitine | 3 dehydrocarnitine + Succinyl-CoA -> 3 dehydrocarnitine coenzyme A + Succinate | cytosol | - | - | -
Glycine betaine CoA C acetyltransferase | CoA + 3 dehydrocarnitine coenzyme A <-> Acetyl-CoA + Glycine betaine coenzyme A | cytosol | - | - | -
Glycine betaine CoA thioesterase | Glycine betaine coenzyme A + H2O -> CoA + Glycine betaine + H+ | cytosol | - | - | -
Glycine betaine demethylase | Glycine betaine + H2O + O2 -> N,N-Dimethylglycine + Formaldehyde + Hydrogen peroxide | cytosol | - | - | -
Dimethylglycine dehydrogenase | N,N-Dimethylglycine + H2O + NAD+ <-> Formaldehyde + H+ + NADH + Sarcosine | cytosol | - | - | -
Sarcosine oxidase  tetrahydrofolate dependent | O2 + Sarcosine + 5,6,7,8-Tetrahydrofolate -> Glycine + Hydrogen peroxide + 5,10-Methylenetetrahydrofolate | cytosol | - | k141_85_79 | -

Genes: k141_19_36, k141_85_79